One subsystem of Klebsiella_variicola_Metacyc (JunGeng/Microbiota-D3), a genome-scale metabolic model of Klebsiella variicola: 5 reactions and 11 genes.

1. transketolase;D-fructose 6-phosphate:D-glyceraldehyde-3-phosphate glycolaldehydetransferase, EC 2.2.1.1
   D-erythrose 4-phosphate + D-xylulose 5-phosphate <-> beta-D-fructofuranose 6-phosphate + D-glyceraldehyde 3-phosphate  (system)
   Genes: WP_008805574.1 or WP_012540573.1 or WP_023297255.1 or WP_040968773.1 or WP_040975715.1

2. transaldolase, EC 2.2.1.2
   Sedoheptulose7-phosphate + D-glyceraldehyde 3-phosphate <-> D-erythrose 4-phosphate + beta-D-fructofuranose 6-phosphate  (system)
   Genes: WP_004147958.1 or WP_004204228.1 or WP_008803843.1

3. transketolase;sedoheptulose-7-phosphate:D-glyceraldehyde-3-phosphate glycoaldehyde transferase, EC 2.2.1.1
   Sedoheptulose7-phosphate + D-glyceraldehyde 3-phosphate <-> ribose-5-phosphate + D-xylulose 5-phosphate  (system)
   Genes: WP_008805574.1 or WP_012540573.1 or WP_023297255.1 or WP_040968773.1 or WP_040975715.1

4. ribose-5-phosphate isomerase;ribose-5-phosphate isomerase A;ribose 5-phosphate isomerase, EC 5.3.1.6
   ribose-5-phosphate <-> D-ribulose 5-phosphate  (system)
   Genes: WP_008806013.1 or WP_008806447.1

5. ribulose-phosphate 3-epimerase;ribulose phosphate 3-epimerase;pentose-5-phosphate 3-epimerase, EC 5.1.3.1
   D-ribulose 5-phosphate <-> D-xylulose 5-phosphate  (system)
   Genes: WP_004202179.1

Genes: WP_008805574.1, WP_012540573.1, WP_023297255.1, WP_040968773.1, WP_040975715.1, WP_004202179.1, WP_008806013.1, WP_008806447.1, WP_004147958.1, WP_004204228.1, WP_008803843.1

Subsystem: pentose phosphate pathway (non-oxidative branch)